De Novo Triacylglycerol Biosynthesis TG(14:0/22:2(13Z,16Z)/20:0) (PW169219)

Organism: Rattus norvegicus
Category: Metabolic
Propagated by homology from PW017559

Description:
A triglyceride (TG, triacylglycerol, TAG, or triacylglyceride) is an ester derived from glycerol and three fatty acids. Triglycerides are the main constituents of body fat in humans and other animals, as well as vegetable fat. They are also present in the blood to enable the bidirectional transference of adipose fat and blood glucose from the liver, and are a major component of human skin oils. (Wikipedia) De novo biosynthesis of triglycerides is also known as the phosphatidic acid pathway, and it is mainly associated with the liver and adipose tissue. All membrane-localized enzymes are coloured dark green in the image. First, dihydroxyacetone phosphate (or glycerone phosphate) from glycolysis is used by the cytosolic enzyme glycerol-3-phosphate dehydrogenase [NAD(+)] to synthesize sn-glycerol 3-phosphate. Second, the mitochondrial outer membrane enzyme glycerol-3-phosphate acyltransferase esterifies an acyl-group to the sn-1 position of sn-glycerol 3-phosphate to form 1-acyl-sn-glycerol 3-phosphate (lysophosphatidic acid or LPA). The next three steps are localized to the endoplasmic reticulum membrane. The enzyme 1-acyl-sn-glycerol-3-phosphate acyltransferase converts LPA into phosphatidic acid (1,2-diacyl-sn-glycerol 3-phosphate) by esterifying an acyl-group to the sn-2 position of the glycerol backbone. Next, magnesium-dependent phosphatidate phosphatase catalyzes the conversion of phosphatidic acid into diacylglycerol. Last, the enzyme diacylglycerol O-acyltransferase synthesizes triacylglycerol from diacylglycerol and a fatty acyl-CoA.

Reactions among these elements:
1. Dihydroxyacetone phosphate + NADH => Glycerol 3-phosphate + NAD; catalysed by Glycerol-3-phosphate dehydrogenase [NAD(+)], cytoplasmic
2. Tetradecanoyl-CoA  + Glycerol 3-phosphate => Coenzyme A + LysoPA(14:0/0:0); catalysed by Glycerol-3-phosphate acyltransferase (Gpat2), glycerol-3-phosphate acyltransferase
3. LysoPA(14:0/0:0) + Docosadienoyl-CoA => Coenzyme A + PA(14:0/22:2(13Z,16Z)); catalysed by 1-Acyl-sn-glycerol-3-phosphate acyltransferase
4. PA(14:0/22:2(13Z,16Z)) + Water => DG(14:0/22:2(13Z,16Z)/0:0) + Phosphate; catalysed by Phosphatidate phosphatase
5. DG(14:0/22:2(13Z,16Z)/0:0) + Eicosanoyl-CoA => TG(14:0/22:2(13Z,16Z)/20:0) + Coenzyme A; catalysed by Diacylglycerol O-acyltransferase

Proteins:
Glycerol-3-phosphate dehydrogenase [NAD(+)], cytoplasmic (Gpd1, Q5I0F4)

Metabolites:
Coenzyme A; DG(14:0/22:2(13Z,16Z)/0:0); Dihydroxyacetone phosphate; Docosadienoyl-CoA; Eicosanoyl-CoA; Glycerol 3-phosphate; Hydrogen Ion; LysoPA(14:0/0:0); NAD; NADH; PA(14:0/22:2(13Z,16Z)); Phosphate; Tetradecanoyl-CoA ; TG(14:0/22:2(13Z,16Z)/20:0); Water